Metabolic pathways - Streptomyces californicus (part 7 of 9)
KEGG pathway scal01100
Organism: Streptomyces californicus (Prokaryotes > Bacteria > Actinomycetota > Streptomyces)
Projected from a reference pathway through KEGG orthologs, so not all of it need apply to this organism.
Only part of this genome's gene assignments is listed here.

Further reactions
  Phosphoenolpyruvate <=> Enolpyruvoyl-2-diphospho-5'-guanosine. Phosphoenolpyruvate + GTP <=> Enolpyruvoyl-2-diphospho-5'-guanosine + Diphosphate (R12646, EC 2.7.7.105). Catalysed by 2-phospho-L-lactate/phosphoenolpyruvate guanylyltransferase: cofC.
  Enolpyruvoyl-2-diphospho-5'-guanosine <=> Dehydro coenzyme F420-0. Enolpyruvoyl-2-diphospho-5'-guanosine + 7,8-Didemethyl-8-hydroxy-5-deazariboflavin <=> GMP + Dehydro coenzyme F420-0 (R12648, EC 2.7.8.28). Catalysed by LPPG:FO 2-phospho-L-lactate transferase: I6J39_12565.
  Dehydro coenzyme F420-0 <=> Coenzyme F420-0. Coenzyme F420-0 + FMN <=> Dehydro coenzyme F420-0 + Reduced FMN (R12720, EC 1.3.8.17). Catalysed by dehydro coenzyme F420 reductase / coenzyme F420-0:L-glutamate ligase / coenzyme F420-1:gamma-L-glutamate ligase: I6J39_12570.
  Oxaloacetate <=> L-Aspartate. L-Aspartate + H2O + Oxygen <=> Oxaloacetate + Ammonia + Hydrogen peroxide (R00357, EC 1.4.3.16). Catalysed by L-aspartate oxidase: I6J39_19655.
  Glycine <=> N,N-Dimethylglycine. 2 S-Adenosyl-L-methionine + Glycine <=> 2 S-Adenosyl-L-homocysteine + N,N-Dimethylglycine (R10060, EC 2.1.1.156). Catalysed by glycine/sarcosine N-methyltransferase: I6J39_14835.
  2-Oxoglutarate <=> Succinyl-CoA. 2-Oxoglutarate + CoA + NAD+ <=> Succinyl-CoA + CO2 + NADH + H+ (R08549, EC 1.2.1.105). Catalysed by dihydrolipoyl dehydrogenase: lpdA; multifunctional 2-oxoglutarate metabolism enzyme: I6J39_24610.
  D-Glutamate <=> D-Glutamine. D-Glutamine + H2O <=> D-Glutamate + Ammonia (R01579, EC 3.5.1.2). Catalysed by glutaminase: glsA, I6J39_09605; phosphoribosylformylglycinamidine synthase subunit PurQ / glutaminase: purQ.
  L-Glutamine <=> D-Glutamine (R00579, EC 5.1.1.10). Catalysed by amino-acid racemase: I6J39_31985.
  (3S)-Citramalyl-CoA <=> (S)-2-Methylmalate. Succinyl-CoA + (S)-2-Methylmalate <=> Succinate + (3S)-Citramalyl-CoA (R03154, EC 2.8.3.22). Catalysed by itaconate CoA-transferase: I6J39_05725.
  trans,trans-Farnesyl diphosphate <=> (1E,4S,5E,7R)-Germacra-1(10),5-dien-11-ol. trans,trans-Farnesyl diphosphate + H2O <=> (1E,4S,5E,7R)-Germacra-1(10),5-dien-11-ol + Diphosphate (R07647, EC 4.2.3.22). Catalysed by germacradienol/geosmin synthase: I6J39_00730.
  2-Methylpropanoyl-CoA <=> 2-Methylprop-2-enoyl-CoA. 2-Methylpropanoyl-CoA + Acceptor <=> 2-Methylprop-2-enoyl-CoA + Reduced acceptor (R02661, EC 1.3.8.5, 1.3.8.7). Catalysed by acyl-CoA dehydrogenase: I6J39_02575, I6J39_05590; short-chain 2-methylacyl-CoA dehydrogenase: I6J39_11225.
  2-Methylprop-2-enoyl-CoA <=> (S)-3-Hydroxyisobutyryl-CoA. 2-Methylprop-2-enoyl-CoA + H2O <=> (S)-3-Hydroxyisobutyryl-CoA (R04224, EC 4.2.1.17). Catalysed by enoyl-CoA hydratase: I6J39_25340, I6J39_29905; 3-hydroxyacyl-CoA dehydrogenase / enoyl-CoA hydratase / 3-hydroxybutyryl-CoA epimerase: I6J39_29575, I6J39_31240.
  (S)-3-Hydroxyisobutyrate <=> (S)-Methylmalonate semialdehyde. (S)-3-Hydroxyisobutyrate + NAD+ <=> (S)-Methylmalonate semialdehyde + NADH + H+ (R05066, EC 1.1.1.31). Catalysed by 3-hydroxyisobutyrate dehydrogenase: mmsB (I6J39_29910), I6J39_32530.
  (S)-Methylmalonate semialdehyde <=> Propanoyl-CoA. (S)-Methylmalonate semialdehyde + CoA + NAD+ <=> Propanoyl-CoA + CO2 + NADH + H+ (R00935, EC 1.2.1.27). Catalysed by malonate-semialdehyde dehydrogenase (acetylating) / methylmalonate-semialdehyde dehydrogenase: I6J39_10825, I6J39_29925.
  (S)-Methylmalonate semialdehyde <=> Methylmalonate. (S)-Methylmalonate semialdehyde + NAD+ + H2O <=> Methylmalonate + NADH + H+ (R03869, EC 1.2.1.3). Catalysed by aldehyde dehydrogenase (NAD+): I6J39_04430, I6J39_05670, I6J39_08725, I6J39_19450, I6J39_22580.
  (S)-Methylmalonate semialdehyde <=> L-3-Aminoisobutanoate. L-3-Aminoisobutanoate + 2-Oxoglutarate <=> (S)-Methylmalonate semialdehyde + L-Glutamate (R04188, EC 2.6.1.22). Catalysed by 4-aminobutyrate aminotransferase / (S)-3-amino-2-methylpropionate transaminase / 5-aminovalerate transaminase: gabT.
  2-Methylpropanoyl-CoA <=> [Dihydrolipoyllysine-residue (2-methylpropanoyl)transferase] S-(2-methylpropanoyl)dihydrolipoyllysine. 2-Methylpropanoyl-CoA + Enzyme N6-(dihydrolipoyl)lysine <=> CoA + [Dihydrolipoyllysine-residue (2-methylpropanoyl)transferase] S-(2-methylpropanoyl)dihydrolipoyllysine (R02662, EC 2.3.1.168). Catalysed by 2-oxoisovalerate dehydrogenase E2 component (dihydrolipoyl transacylase): I6J39_16365, I6J39_16450.
  Phenylpyruvate <=> 2-Hydroxyphenylacetate. Phenylpyruvate + Oxygen <=> 2-Hydroxyphenylacetate + CO2 (R01372, EC 1.13.11.27). Catalysed by 4-hydroxyphenylpyruvate dioxygenase: hppD.
  2-Phenylacetamide <=> Phenylacetic acid. 2-Phenylacetamide + H2O <=> Phenylacetic acid + Ammonia (R02540, EC 3.5.1.4). Catalysed by amidase: I6J39_02900, I6J39_14430, I6J39_18740, I6J39_22960, I6J39_23640, I6J39_28200.
  Maleylpyruvate <=> 3-Fumarylpyruvate (R03868, EC 5.2.1.4). Catalysed by maleylpyruvate isomerase: I6J39_06815, I6J39_33880.
  L-Phenylalanine <=> 2-Phenylacetamide. L-Phenylalanine + Oxygen <=> 2-Phenylacetamide + CO2 (R00698, EC 1.11.1.21). Catalysed by catalase-peroxidase: katG (I6J39_02845).
  L-Tyrosine + 3,4-Dihydroxy-L-phenylalanine <=> Dopaquinone. 3,4-Dihydroxy-L-phenylalanine + L-Tyrosine + Oxygen <=> Dopaquinone + 3,4-Dihydroxy-L-phenylalanine + H2O (R02078, EC 1.14.18.1). Catalysed by tyrosinase: I6J39_22265, I6J39_32740.
  (S)-4-Hydroxymandelate <=> 4-Hydroxyphenylglyoxylate. (S)-4-Hydroxymandelate + Oxygen <=> 4-Hydroxyphenylglyoxylate + Hydrogen peroxide (R06633, EC 1.1.3.46). Catalysed by 4-hydroxymandelate oxidase: I6J39_11675.
  Mandelonitrile <=> Prunasin. Prunasin + H2O <=> Mandelonitrile + D-Glucose (R02558, EC 3.2.1.21). Catalysed by beta-glucosidase: I6J39_20100, I6J39_25830; beta-glucosidase: I6J39_11315, I6J39_14815, I6J39_28710.
  Prunasin <=> Amygdalin. Prunasin + D-Glucose <=> Amygdalin + H2O (R02985, EC 3.2.1.21). Catalysed by beta-glucosidase: I6J39_20100, I6J39_25830; beta-glucosidase: I6J39_11315, I6J39_14815, I6J39_28710.
  Quercetin <=> Isoquercitrin. Isoquercitrin + H2O <=> Quercetin + beta-D-Glucose (R13065, EC 3.2.1.21). Catalysed by beta-glucosidase: I6J39_20100, I6J39_25830; beta-glucosidase: I6J39_11315, I6J39_14815, I6J39_28710.
  4-Coumaryl alcohol <=> p-Hydroxyphenyl lignin (R04007, EC 1.11.1.21). Catalysed by catalase-peroxidase: katG.
  Coniferyl alcohol <=> Guaiacyl lignin (R02596, EC 1.11.1.21). Catalysed by catalase-peroxidase: katG.
  Sinapyl alcohol <=> Syringyl lignin (R03919, EC 1.11.1.21). Catalysed by catalase-peroxidase: katG.
  Itaconate <=> Itaconyl-CoA. ATP + Itaconate + CoA <=> ADP + Orthophosphate + Itaconyl-CoA (R02404, EC 6.2.1.5). Catalysed by succinyl-CoA synthetase alpha subunit: sucD; succinyl-CoA synthetase beta subunit: sucC.
  Itaconate <=> Itaconyl-CoA. Succinyl-CoA + Itaconate <=> Succinate + Itaconyl-CoA (R02407, EC 2.8.3.-). Catalysed by itaconate CoA-transferase: I6J39_05725.
  2-Aminomuconate <=> gamma-Oxalocrotonate. 2-Aminomuconate + H2O <=> gamma-Oxalocrotonate + Ammonia (R03887, EC 3.5.99.5). Catalysed by 2-aminomuconate deaminase: I6J39_28935.
  2-Deoxy-5-keto-D-gluconic acid 6-phosphate <=> 2-Deoxy-5-keto-D-gluconic acid. 2-Deoxy-5-keto-D-gluconic acid + ATP <=> 2-Deoxy-5-keto-D-gluconic acid 6-phosphate + ADP (R05661, EC 2.7.1.92). Catalysed by 5-dehydro-2-deoxygluconokinase: iolC (I6J39_10845).
  D-Fructose 6-phosphate <=> D-Fructose 1,6-bisphosphate. Diphosphate + D-Fructose 6-phosphate <=> Orthophosphate + D-Fructose 1,6-bisphosphate (R00764, EC 2.7.1.90). Catalysed by ATP-dependent phosphofructokinase / diphosphate-dependent phosphofructokinase: I6J39_03190, I6J39_25185.
  D-Ribulose 5-phosphate <=> D-Ribitol 5-phosphate. D-Ribitol 5-phosphate + NADP+ <=> D-Ribulose 5-phosphate + NADPH + H+ (R01525, EC 1.1.1.405). Catalysed by ribitol-5-phosphate 2-dehydrogenase (NADP+) / D-ribitol-5-phosphate cytidylyltransferase: I6J39_10210.
  D-Ribulose 5-phosphate <=> D-Ribulose. ATP + D-Ribulose <=> ADP + D-Ribulose 5-phosphate (R01526, EC 2.7.1.47). Catalysed by D-ribulokinase: I6J39_33785.
  GTP <=> Guanosine 3'-diphosphate 5'-triphosphate. ATP + GTP <=> AMP + Guanosine 3'-diphosphate 5'-triphosphate (R00429, EC 2.7.6.5). Catalysed by GTP diphosphokinase / guanosine-3',5'-bis(diphosphate) 3'-diphosphatase: I6J39_04670, I6J39_27255.
  Guanosine 3'-diphosphate 5'-triphosphate <=> Guanosine 3',5'-bis(diphosphate). Guanosine 3'-diphosphate 5'-triphosphate + H2O <=> Guanosine 3',5'-bis(diphosphate) + Orthophosphate (R03409, EC 3.6.1.11, 3.6.1.40). Catalysed by exopolyphosphatase / guanosine-5'-triphosphate,3'-diphosphate pyrophosphatase: I6J39_12885, I6J39_19770.
  Guanosine 3',5'-bis(diphosphate) <=> GDP. Guanosine 3',5'-bis(diphosphate) + H2O <=> GDP + Diphosphate (R00336, EC 3.1.7.2). Catalysed by GTP diphosphokinase / guanosine-3',5'-bis(diphosphate) 3'-diphosphatase: I6J39_04670, I6J39_27255.
  GDP <=> GTP. GTP + Pyruvate <=> GDP + Phosphoenolpyruvate (R00430, EC 2.7.1.40). Catalysed by pyruvate kinase: pyk.
  GTP <=> 3',5'-Cyclic GMP. GTP <=> 3',5'-Cyclic GMP + Diphosphate (R00434, EC 4.6.1.1). Catalysed by adenylate cyclase: I6J39_03765, I6J39_22655, I6J39_33850; adenylate cyclase, class 2: I6J39_13980.
  Guanine <=> GMP. GMP + Diphosphate <=> Guanine + 5-Phospho-alpha-D-ribose 1-diphosphate (R01229, EC 2.4.2.8). Catalysed by hypoxanthine phosphoribosyltransferase: hpt (I6J39_19530).
  Xanthine <=> Xanthosine 5'-phosphate. Xanthosine 5'-phosphate + Diphosphate <=> Xanthine + 5-Phospho-alpha-D-ribose 1-diphosphate (R02142, EC 2.4.2.8). Catalysed by hypoxanthine phosphoribosyltransferase: hpt.
  Xanthosine 5'-phosphate <=> Xanthosine. Xanthosine 5'-phosphate + H2O <=> Xanthosine + Orthophosphate (R02719, EC 3.1.3.5). Catalysed by 5'-nucleotidase: I6J39_18710; 5'-nucleotidase: I6J39_11505.
  Xanthosine <=> Xanthine. Xanthosine + Orthophosphate <=> Xanthine + alpha-D-Ribose 1-phosphate (R02297, EC 2.4.2.1). Catalysed by purine-nucleoside phosphorylase: I6J39_22600.
  dGTP <=> dGMP. dGTP + H2O <=> dGMP + Diphosphate (R01855, EC 3.6.1.-). Catalysed by XTP/dITP diphosphohydrolase: rdgB (I6J39_11780).
  dGTP <=> Deoxyguanosine. dGTP + H2O <=> Deoxyguanosine + Triphosphate (R01856, EC 3.1.5.1). Catalysed by dGTPase: I6J39_09460.
  Deoxyguanosine <=> dGMP. dGMP + H2O <=> Deoxyguanosine + Orthophosphate (R01968, EC 3.1.3.5). Catalysed by 5'-nucleotidase: I6J39_18710; 5'-nucleotidase: I6J39_11505.
  Deoxyguanosine <=> Guanine. Deoxyguanosine + Orthophosphate <=> Guanine + 2-Deoxy-D-ribose 1-phosphate (R01969, EC 2.4.2.1). Catalysed by purine-nucleoside phosphorylase: I6J39_22600.
  Tetrahydrofolate <=> 10-Formyltetrahydrofolate. 10-Formyltetrahydrofolate + H2O <=> Formate + Tetrahydrofolate (R00944, EC 3.5.1.10). Catalysed by formyltetrahydrofolate deformylase: purU (I6J39_20430).
  Folinic acid <=> 5,10-Methenyltetrahydrofolate. ATP + Folinic acid + H+ <=> ADP + Orthophosphate + 5,10-Methenyltetrahydrofolate (R02301, EC 6.3.3.2). Catalysed by 5-formyltetrahydrofolate cyclo-ligase: I6J39_13610.
  Tetrahydrofolate <=> 10-Formyltetrahydrofolate. L-Methionyl-tRNA + 10-Formyltetrahydrofolate <=> Tetrahydrofolate + N-Formylmethionyl-tRNA (R03940, EC 2.1.2.9). Catalysed by methionyl-tRNA formyltransferase: I6J39_04460, I6J39_32450.
  Tetrahydrofolate <=> 5,10-Methenyltetrahydrofolate. 5'-Phosphoribosylglycinamide + 5,10-Methenyltetrahydrofolate + H2O <=> 5'-Phosphoribosyl-N-formylglycinamide + Tetrahydrofolate (R04326, EC 2.1.2.2). Catalysed by phosphoribosylglycinamide formyltransferase 1: I6J39_22085.
  L-Methionine <=> Methanethiol. O-Acetyl-L-homoserine + Methanethiol <=> L-Methionine + Acetate (R00651, EC 2.5.1.49). Catalysed by O-acetylhomoserine (thiol)-lyase: I6J39_01535.
  Thiosulfate <=> Sulfite. Thiosulfate + Cyanide ion <=> Sulfite + Thiocyanate (R01931, EC 2.8.1.1). Catalysed by thiosulfate/3-mercaptopyruvate sulfurtransferase: I6J39_15880, I6J39_18840, I6J39_27500.
  Adenylyl sulfate <=> P1,P4-Bis(5'-adenosyl)tetraphosphate. Adenylyl sulfate + ATP <=> Sulfate + P1,P4-Bis(5'-adenosyl)tetraphosphate (R01618, EC 2.7.7.53). Catalysed by ATP adenylyltransferase: I6J39_04750.
  AMP <=> Adenosine. ATP + Adenosine <=> ADP + AMP (R00185, EC 2.7.1.20). Catalysed by adenosine kinase: I6J39_07875.
  Adenosine <=> Adenine. Adenosine + Orthophosphate <=> Adenine + alpha-D-Ribose 1-phosphate (R01561, EC 2.4.2.1). Catalysed by purine-nucleoside phosphorylase: I6J39_22600; purine-nucleoside/S-methyl-5'-thioadenosine phosphorylase / adenosine deaminase: pgeF.
  AMP <=> Adenine. AMP + Diphosphate <=> Adenine + 5-Phospho-alpha-D-ribose 1-diphosphate (R00190, EC 2.4.2.7). Catalysed by adenine phosphoribosyltransferase: I6J39_04675.
  P1,P4-Bis(5'-adenosyl)tetraphosphate <=> ADP. ADP + ATP <=> Orthophosphate + P1,P4-Bis(5'-adenosyl)tetraphosphate (R00126, EC 2.7.7.53). Catalysed by ATP adenylyltransferase: I6J39_04750.
  ATP <=> 3',5'-Cyclic AMP. ATP <=> 3',5'-Cyclic AMP + Diphosphate (R00089, EC 4.6.1.1). Catalysed by adenylate cyclase: I6J39_03765, I6J39_22655, I6J39_33850; adenylate cyclase, class 2: I6J39_13980.
  dATP <=> dADP. dATP + Pyruvate <=> dADP + Phosphoenolpyruvate (R01138, EC 2.7.1.40). Catalysed by pyruvate kinase: pyk.
  dADP <=> dAMP. ATP + dAMP <=> ADP + dADP (R01547, EC 2.7.4.3). Catalysed by adenylate kinase: I6J39_21585.
  dAMP <=> Deoxyadenosine. dAMP + H2O <=> Deoxyadenosine + Orthophosphate (R02088, EC 3.1.3.5). Catalysed by 5'-nucleotidase: I6J39_18710; 5'-nucleotidase: I6J39_11505.
  Deoxyadenosine <=> Deoxyinosine. Deoxyadenosine + H2O <=> Deoxyinosine + Ammonia (R02556, EC 3.5.4.4). Catalysed by adenosine deaminase: I6J39_21280, I6J39_22525, I6J39_32585.
  Deoxyadenosine <=> Adenine. Deoxyadenosine + Orthophosphate <=> Adenine + 2-Deoxy-D-ribose 1-phosphate (R02557, EC 2.4.2.1). Catalysed by purine-nucleoside phosphorylase: I6J39_22600.
  Methanesulfonic acid <=> Sulfite. Methanesulfonic acid + Reduced FMN + Oxygen <=> FMN + Sulfite + H2O + Formaldehyde (R10206, EC 1.14.14.34, 1.14.14.5). Catalysed by FMN reductase: I6J39_16185; alkanesulfonate monooxygenase: I6J39_03065.
  L-Methionine <=> Methanethiol. L-Methionine + H2O <=> Methanethiol + Ammonia + 2-Oxobutanoate (R00654, EC 4.4.1.11). Catalysed by methionine-gamma-lyase: I6J39_03425.
  Cob(I)yrinate a,c diamide <=> Adenosyl cobyrinate a,c diamide. Cob(I)yrinate a,c diamide + ATP <=> Adenosyl cobyrinate a,c diamide + Triphosphate (R05220, EC 2.5.1.17). Catalysed by cob(I)alamin adenosyltransferase: I6J39_24950; cob(I)alamin adenosyltransferase: cobO.
  1-(5'-Phosphoribosyl)-5-amino-4-imidazolecarboxamide <=> 5-Amino-4-imidazolecarboxyamide. 1-(5'-Phosphoribosyl)-5-amino-4-imidazolecarboxamide + Diphosphate <=> 5-Amino-4-imidazolecarboxyamide + 5-Phospho-alpha-D-ribose 1-diphosphate (R04378, EC 2.4.2.7). Catalysed by adenine phosphoribosyltransferase: I6J39_04675.
  Hypoxanthine <=> Adenine. Adenine + H2O <=> Hypoxanthine + Ammonia (R01244, EC 3.5.4.2). Catalysed by adenine deaminase: I6J39_09995.
  Hypoxanthine <=> Deoxyinosine. Deoxyinosine + Orthophosphate <=> Hypoxanthine + 2-Deoxy-D-ribose 1-phosphate (R02748, EC 2.4.2.1). Catalysed by purine-nucleoside phosphorylase: I6J39_22600.
  IMP <=> Hypoxanthine. IMP + Diphosphate <=> Hypoxanthine + 5-Phospho-alpha-D-ribose 1-diphosphate (R01132, EC 2.4.2.8). Catalysed by hypoxanthine phosphoribosyltransferase: hpt.
  IMP <=> GMP. IMP + Ammonia + NADP+ <=> GMP + NADPH + H+ (R01134, EC 1.7.1.7). Catalysed by GMP reductase: I6J39_04435.
  Dimethylallyl diphosphate <=> tRNA containing 6-isopentenyladenosine. Dimethylallyl diphosphate + tRNA adenine <=> Diphosphate + tRNA containing 6-isopentenyladenosine (R01122, EC 2.5.1.75). Catalysed by tRNA dimethylallyltransferase: miaA (I6J39_27240).
  3-Methyl-2-oxobutanoic acid <=> L-Valine. L-Valine + Pyruvate <=> 3-Methyl-2-oxobutanoic acid + L-Alanine (R01215, EC 2.6.1.66). Catalysed by alanine-synthesizing transaminase: I6J39_06890, I6J39_23005.
  3-Methyl-2-oxobutanoic acid <=> L-Valine. L-Valine + H2O + NAD+ <=> 3-Methyl-2-oxobutanoic acid + Ammonia + NADH + H+ (R01434, EC 1.4.1.23). Catalysed by valine dehydrogenase (NAD+): I6J39_18270.
  3-Methyl-2-oxobutanoic acid <=> [Dihydrolipoyllysine-residue (2-methylpropanoyl)transferase] S-(2-methylpropanoyl)dihydrolipoyllysine. 3-Methyl-2-oxobutanoic acid + Enzyme N6-(lipoyl)lysine <=> [Dihydrolipoyllysine-residue (2-methylpropanoyl)transferase] S-(2-methylpropanoyl)dihydrolipoyllysine + CO2 (R01701, EC 1.2.4.4). Catalysed by 2-oxoisovalerate dehydrogenase E1 component subunit alpha: pdhA; 2-oxoisovalerate dehydrogenase E1 component subunit beta: I6J39_16370, I6J39_16455.
  2-Oxobutanoate <=> 2-(alpha-Hydroxypropyl)thiamine diphosphate. 2-Oxobutanoate + Thiamin diphosphate <=> 2-(alpha-Hydroxypropyl)thiamine diphosphate + CO2 (R10996, EC 1.2.4.4). Catalysed by 2-oxoisovalerate dehydrogenase E1 component subunit alpha: pdhA; 2-oxoisovalerate dehydrogenase E1 component subunit beta: I6J39_16370, I6J39_16455.
  2-(alpha-Hydroxypropyl)thiamine diphosphate <=> Enzyme N6-(S-propyldihydrolipoyl)lysine. 2-(alpha-Hydroxypropyl)thiamine diphosphate + Enzyme N6-(lipoyl)lysine <=> Enzyme N6-(S-propyldihydrolipoyl)lysine + Thiamin diphosphate (R10997, EC 1.2.4.4). Catalysed by 2-oxoisovalerate dehydrogenase E1 component subunit alpha: pdhA; 2-oxoisovalerate dehydrogenase E1 component subunit beta: I6J39_16370, I6J39_16455.
  (S)-3-Methyl-2-oxopentanoic acid <=> [Dihydrolipoyllysine-residue (2-methylpropanoyl)transferase] S-(2-methylbutanoyl)dihydrolipoyllysine. (S)-3-Methyl-2-oxopentanoic acid + Enzyme N6-(lipoyl)lysine <=> [Dihydrolipoyllysine-residue (2-methylpropanoyl)transferase] S-(2-methylbutanoyl)dihydrolipoyllysine + CO2 (R04225, EC 1.2.4.4). Catalysed by 2-oxoisovalerate dehydrogenase E1 component subunit alpha: pdhA; 2-oxoisovalerate dehydrogenase E1 component subunit beta: I6J39_16370, I6J39_16455.
  (S)-2-Methylbutanoyl-CoA <=> [Dihydrolipoyllysine-residue (2-methylpropanoyl)transferase] S-(2-methylbutanoyl)dihydrolipoyllysine. (S)-2-Methylbutanoyl-CoA + Enzyme N6-(dihydrolipoyl)lysine <=> CoA + [Dihydrolipoyllysine-residue (2-methylpropanoyl)transferase] S-(2-methylbutanoyl)dihydrolipoyllysine (R03174, EC 2.3.1.168). Catalysed by 2-oxoisovalerate dehydrogenase E2 component (dihydrolipoyl transacylase): I6J39_16365, I6J39_16450.
  alpha-D-Glucose <=> D-Fructose (R00878, EC 5.3.1.5). Catalysed by xylose isomerase: xylA (I6J39_30890).
  D-Fructose <=> D-Fructose 6-phosphate. ATP + D-Fructose <=> ADP + D-Fructose 6-phosphate (R00760, EC 2.7.1.4). Catalysed by fructokinase: I6J39_01600, I6J39_33125.
  D-Fructose 1-phosphate <=> Glycerone phosphate. D-Fructose 1-phosphate <=> Glycerone phosphate + D-Glyceraldehyde (R02568, EC 4.1.2.13). Catalysed by fructose-bisphosphate aldolase, class II: fbaA, I6J39_33505.
  D-Fructose 1-phosphate <=> D-Fructose 1,6-bisphosphate. ATP + D-Fructose 1-phosphate <=> ADP + D-Fructose 1,6-bisphosphate (R13203, EC 2.7.1.56). Catalysed by 1-phosphofructokinase: pfkB (I6J39_00615).
  D-Fructose <=> D-Fructose 1-phosphate. Protein N(pi)-phospho-L-histidine + D-Fructose <=> Protein histidine + D-Fructose 1-phosphate (R03232, EC 2.7.1.202). Catalysed by fructose PTS system EIIBC or EIIC component: I6J39_00620.
  alpha-D-Glucose <=> beta-D-Glucose (R01602, EC 5.1.3.3). Catalysed by aldose 1-epimerase: I6J39_09340, I6J39_15670.
  beta-D-Glucose <=> beta-D-Glucose 6-phosphate. ATP + beta-D-Glucose <=> ADP + beta-D-Glucose 6-phosphate (R01600, EC 2.7.1.2). Catalysed by glucokinase: I6J39_02085, I6J39_07740, I6J39_19385, I6J39_29495.
  beta-D-Glucose <=> beta-D-Glucose 6-phosphate. Polyphosphate + beta-D-Glucose <=> Polyphosphate + beta-D-Glucose 6-phosphate (R02187, EC 2.7.1.63). Catalysed by polyphosphate glucokinase: I6J39_23395.
  alpha-D-Glucose 6-phosphate <=> alpha-D-Glucose. Protein N(pi)-phospho-L-histidine + D-Glucose <=> Protein histidine + alpha-D-Glucose 6-phosphate (R02738, EC 2.7.1.199). Catalysed by sugar PTS system EIIA component: I6J39_04080.
  CTP <=> CMP. CTP + H2O <=> CMP + Diphosphate (R00515, EC 3.6.1.-). Catalysed by nucleoside triphosphate pyrophosphatase: maf (I6J39_22635).
  CMP <=> Cytidine. CMP + H2O <=> Cytidine + Orthophosphate (R00511, EC 3.1.3.5). Catalysed by 5'-nucleotidase: I6J39_18710; 5'-nucleotidase: I6J39_11505.
  Cytidine <=> Uridine. Cytidine + H2O <=> Uridine + Ammonia (R01878, EC 3.5.4.5). Catalysed by cytidine deaminase: I6J39_22465.
  Uracil <=> Cytosine. Cytosine + H2O <=> Uracil + Ammonia (R00974, EC 3.5.4.1). Catalysed by cytosine/creatinine deaminase: I6J39_21235.
  Uracil <=> Pseudouridine 5'-phosphate. Uracil + D-Ribose 5-phosphate <=> Pseudouridine 5'-phosphate + H2O (R01055, EC 4.2.1.70). Catalysed by pseudouridylate synthase: I6J39_06870.
  CMP <=> Cytidine. ATP + Cytidine <=> ADP + CMP (R00513, EC 2.7.1.48). Catalysed by uridine kinase: I6J39_20345, I6J39_22565.
  CMP <=> Cytidine. UTP + Cytidine <=> UDP + CMP (R00516). Catalysed by uridine kinase: I6J39_20345, I6J39_22565.
  CMP <=> Cytidine. GTP + Cytidine <=> GDP + CMP (R00517, EC 2.7.1.48). Catalysed by uridine kinase: I6J39_20345, I6J39_22565.
  CMP <=> Cytidine. dATP + Cytidine <=> dADP + CMP (R01548). Catalysed by uridine kinase: I6J39_20345, I6J39_22565.
  CMP <=> Cytidine. dGTP + Cytidine <=> dGDP + CMP (R02091). Catalysed by uridine kinase: I6J39_20345, I6J39_22565.
  CMP <=> Cytidine. dCTP + Cytidine <=> dCDP + CMP (R02371). Catalysed by uridine kinase: I6J39_20345, I6J39_22565.
  CMP <=> Cytidine. dUTP + Cytidine <=> dUDP + CMP (R02372). Catalysed by uridine kinase: I6J39_20345, I6J39_22565.
  CDP <=> CMP. ATP + CMP <=> ADP + CDP (R00512, EC 2.7.4.25). Catalysed by CMP/dCMP kinase: I6J39_05975.
  dCTP <=> dUTP. dCTP + H2O <=> dUTP + Ammonia (R02325, EC 3.5.4.13). Catalysed by dCTP deaminase: I6J39_15795.
  dUDP <=> dUMP. ATP + dUMP <=> ADP + dUDP (R02098, EC 2.7.4.9). Catalysed by dTMP kinase: I6J39_15120.
  L-Lysine <=> (3S)-3,6-Diaminohexanoate (R00461, EC 5.4.3.2). Catalysed by lysine 2,3-aminomutase: I6J39_31675.
  D-Proline <=> 1-Pyrroline-2-carboxylate. D-Proline + Oxygen <=> 1-Pyrroline-2-carboxylate + Hydrogen peroxide (R02894, EC 1.4.3.3). Catalysed by D-amino-acid oxidase: I6J39_31275.
  L-Serine <=> D-Serine (R00589, EC 5.1.1.10). Catalysed by amino-acid racemase: I6J39_31985.
  L-Serine <=> Dehydroalanine. L-Serine <=> Dehydroalanine + H2O (R00590, EC 4.3.1.17). Catalysed by L-serine dehydratase: I6J39_25510.
  L-Serine <=> L-Cysteine. L-Serine + Hydrogen sulfide <=> L-Cysteine + H2O (R00891, EC 4.2.1.22). Catalysed by cystathionine beta-synthase: I6J39_12830.
  L-Serine <=> 5,10-Methylenetetrahydromethanopterin. L-Serine + 5,6,7,8-Tetrahydromethanopterin <=> 5,10-Methylenetetrahydromethanopterin + Glycine + H2O (R09099, EC 2.1.2.1). Catalysed by glycine hydroxymethyltransferase: I6J39_24785, I6J39_24870, I6J39_25515.
  D-Glycerate <=> 2-Hydroxy-3-oxopropanoate. D-Glycerate + NAD+ <=> 2-Hydroxy-3-oxopropanoate + NADH + H+ (R01745, EC 1.1.1.60). Catalysed by 2-hydroxy-3-oxopropionate reductase: I6J39_29265.
  D-Glycerate <=> 2-Hydroxy-3-oxopropanoate. D-Glycerate + NADP+ <=> 2-Hydroxy-3-oxopropanoate + NADPH + H+ (R01747, EC 1.1.1.60). Catalysed by 2-hydroxy-3-oxopropionate reductase: I6J39_29265.
  Chitin <=> N-Acetyl-D-glucosamine. Chitin + H2O <=> N-Acetyl-D-glucosamine + Chitin (R01206, EC 3.2.1.14). Catalysed by chitinase: I6J39_03685, I6J39_04345, I6J39_23495, I6J39_24930.
  Chitin <=> Chitobiose. Chitin + H2O <=> Chitobiose + Chitin (R02334, EC 3.2.1.14). Catalysed by chitinase: I6J39_03685, I6J39_04345, I6J39_23495, I6J39_24930.
  Chitobiose <=> N-Acetyl-D-glucosamine. Chitobiose + H2O <=> 2 N-Acetyl-D-glucosamine (R00022, EC 3.2.1.52). Catalysed by beta-N-acetylhexosaminidase: I6J39_11070, I6J39_24305; hexosaminidase: I6J39_12060, I6J39_22260.
  Uroporphyrinogen I <=> Coproporphyrinogen I. Uroporphyrinogen I <=> Coproporphyrinogen I + 4 CO2 (R04972, EC 4.1.1.37). Catalysed by uroporphyrinogen decarboxylase: hemE.
  Protoporphyrin <=> Magnesium protoporphyrin. ATP + Protoporphyrin + Magnesium cation + H2O <=> ADP + Orthophosphate + Magnesium protoporphyrin + 2 H+ (R03877, EC 6.6.1.1). Catalysed by magnesium chelatase subunit D: I6J39_06440.
  Heme <=> Heme O. Heme + H2O + trans,trans-Farnesyl diphosphate <=> Heme O + Diphosphate (R07411, EC 2.5.1.141). Catalysed by heme o synthase: I6J39_06690.
  Heme O <=> Heme A. Heme O + H2O + 2 Acceptor <=> Heme A + 2 Reduced acceptor (R07412, EC 1.17.99.9). Catalysed by heme a synthase: I6J39_06680.
  Heme <=> Biliverdin. Heme + 6 Reduced ferredoxin + 3 Oxygen + 6 H+ <=> Biliverdin + Fe2+ + CO + 6 Oxidized ferredoxin + 3 H2O (R11579, EC 1.14.15.20). Catalysed by heme oxygenase (biliverdin-producing, ferredoxin): I6J39_08390.
  Hydroxyproline <=> L-1-Pyrroline-3-hydroxy-5-carboxylate. Hydroxyproline + NAD+ <=> L-1-Pyrroline-3-hydroxy-5-carboxylate + NADH + H+ (R03291, EC 1.5.1.2). Catalysed by pyrroline-5-carboxylate reductase: proC.
  Hydroxyproline <=> L-1-Pyrroline-3-hydroxy-5-carboxylate. Hydroxyproline + NADP+ <=> L-1-Pyrroline-3-hydroxy-5-carboxylate + NADPH + H+ (R03293, EC 1.5.1.2). Catalysed by pyrroline-5-carboxylate reductase: proC.
  L-Proline <=> D-Proline (R01255, EC 5.1.1.4). Catalysed by proline racemase: I6J39_27765, I6J39_27770.
  alpha-D-Ribose 1-phosphate <=> D-Ribose 5-phosphate (R01057, EC 5.4.2.2). Catalysed by phosphoglucomutase: I6J39_01080.
  UMP <=> UTP. UTP + H2O <=> UMP + Diphosphate (R00662, EC 3.6.1.-). Catalysed by nucleoside triphosphate pyrophosphatase: maf.
  UMP <=> Uridine. UMP + H2O <=> Uridine + Orthophosphate (R00963, EC 3.1.3.5). Catalysed by 5'-nucleotidase: I6J39_18710; 5'-nucleotidase: I6J39_11505.
  UMP <=> Uracil. UMP + Diphosphate <=> Uracil + 5-Phospho-alpha-D-ribose 1-diphosphate (R00966, EC 2.4.2.9). Catalysed by uracil phosphoribosyltransferase: upp (I6J39_17830); pyrimidine operon attenuation protein / uracil phosphoribosyltransferase: pyrR (I6J39_04535).
  UMP <=> Uridine. UTP + Uridine <=> UDP + UMP (R00967). Catalysed by uridine kinase: I6J39_20345, I6J39_22565.
  UMP <=> Uridine. GTP + Uridine <=> GDP + UMP (R00968, EC 2.7.1.48). Catalysed by uridine kinase: I6J39_20345, I6J39_22565.
  UMP <=> Uridine. ITP + Uridine <=> IDP + UMP (R00970). Catalysed by uridine kinase: I6J39_20345, I6J39_22565.
  UMP <=> Uridine. dGTP + Uridine <=> dGDP + UMP (R01880). Catalysed by uridine kinase: I6J39_20345, I6J39_22565.
  UMP <=> Uridine. dTTP + Uridine <=> dTDP + UMP (R02097). Catalysed by uridine kinase: I6J39_20345, I6J39_22565.
  UMP <=> Uridine. dCTP + Uridine <=> dCDP + UMP (R02327). Catalysed by uridine kinase: I6J39_20345, I6J39_22565.
  UMP <=> Uridine. dUTP + Uridine <=> dUDP + UMP (R02332). Catalysed by uridine kinase: I6J39_20345, I6J39_22565.
  Riboflavin <=> FMN. FMN + H2O <=> Riboflavin + Orthophosphate (R00548, EC 3.1.3.102). Catalysed by FMN hydrolase / 5-amino-6-(5-phospho-D-ribitylamino)uracil phosphatase: I6J39_13900, I6J39_14855.
  Thiamin diphosphate <=> Thiamin monophosphate. Thiamin diphosphate + H2O <=> Thiamin monophosphate + Orthophosphate (R00615, EC 3.6.1.-). Catalysed by ribosome biogenesis GTPase / thiamine phosphate phosphatase: rsgA.
  Thiamin diphosphate <=> Thiamin triphosphate. Thiamin diphosphate + ADP <=> Thiamin triphosphate + AMP (R11319, EC 2.7.4.3). Catalysed by adenylate kinase: I6J39_21585.
  1-Phosphatidyl-D-myo-inositol <=> Inositol 1-phosphate. 1-Phosphatidyl-D-myo-inositol + H2O <=> Inositol 1-phosphate + 1,2-Diacyl-sn-glycerol (R03332, EC 3.1.4.3, 4.6.1.13). Catalysed by phospholipase C: I6J39_25675, I6J39_31610; 1-phosphatidylinositol phosphodiesterase: I6J39_18790.
  Inositol 1-phosphate <=> myo-Inositol. Inositol 1-phosphate + H2O <=> myo-Inositol + Orthophosphate (R01185, EC 3.1.3.25). Catalysed by myo-inositol-1(or 4)-monophosphatase: I6J39_08855, I6J39_27530.
  myo-Inositol <=> 2,4,6/3,5-Pentahydroxycyclohexanone. myo-Inositol + NAD+ <=> 2,4,6/3,5-Pentahydroxycyclohexanone + NADH + H+ (R01183, EC 1.1.1.18). Catalysed by myo-inositol 2-dehydrogenase / D-chiro-inositol 1-dehydrogenase: I6J39_29470.
  2,4,6/3,5-Pentahydroxycyclohexanone <=> 3D-3,5/4-Trihydroxycyclohexane-1,2-dione. 2,4,6/3,5-Pentahydroxycyclohexanone <=> 3D-3,5/4-Trihydroxycyclohexane-1,2-dione + H2O (R02782, EC 4.2.1.44). Catalysed by inosose dehydratase: I6J39_10850.
  3D-3,5/4-Trihydroxycyclohexane-1,2-dione <=> 5-Deoxy-D-glucuronate. 3D-3,5/4-Trihydroxycyclohexane-1,2-dione + H2O <=> 5-Deoxy-D-glucuronate (R08603, EC 3.7.1.22). Catalysed by 3D-(3,5/4)-trihydroxycyclohexane-1,2-dione acylhydrolase (decyclizing): iolD (I6J39_10830).
  5-Deoxy-D-glucuronate <=> 2-Deoxy-5-keto-D-gluconic acid (R08503, EC 5.3.1.30). Catalysed by 5-deoxy-glucuronate isomerase: iolB (I6J39_10835).
  1-Phosphatidyl-D-myo-inositol <=> Phosphatidyl-myo-inositol monomannoside. GDP-D-mannose + 1-Phosphatidyl-D-myo-inositol <=> GDP + Phosphatidyl-myo-inositol monomannoside (R12038, EC 2.4.1.345). Catalysed by phosphatidyl-myo-inositol alpha-mannosyltransferase: I6J39_04730.
  Phosphatidyl-myo-inositol monomannoside <=> Triacylated phosphatidyl-myo-inositol monomannoside. Acyl-CoA + Phosphatidyl-myo-inositol monomannoside <=> CoA + Triacylated phosphatidyl-myo-inositol monomannoside (R12039, EC 2.3.1.265). Catalysed by phosphatidylinositol dimannoside acyltransferase: I6J39_04735.
